Pathway: Porphyrin metabolism - Tetragenococcus halophilus YJ1
KEGG pathway tey00860
Organism: Tetragenococcus halophilus YJ1 (Prokaryotes > Bacteria > Bacilli > Tetragenococcus)
Genes are placed on KEGG's reference pathway by orthology. The organism may not use every step.
Class: Metabolism > Metabolism of cofactors and vitamins

## Reactions
Coproporphyrinogen III => Protoporphyrinogen IX. Coproporphyrinogen III + 2 S-Adenosyl-L-methionine <=> Protoporphyrinogen IX + 2 CO2 + 2 L-Methionine + 2 5'-Deoxyadenosine (R06895, EC 1.3.98.3). Catalysed by oxygen-independent coproporphyrinogen III oxidase: GLW17_00445.
Cob(II)yrinate a,c diamide => Adenosyl cobyrinate a,c diamide. 2 ATP + 2 Cob(II)yrinate a,c diamide + [Reduced NADPH---hemoprotein reductase] <=> 2 Triphosphate + 2 Adenosyl cobyrinate a,c diamide + [Oxidized NADPH---hemoprotein reductase] (R12184, EC 2.5.1.17). Catalysed by cob(I)alamin adenosyltransferase: GLW17_00250.
Cob(I)yrinate a,c diamide => Adenosyl cobyrinate a,c diamide. Cob(I)yrinate a,c diamide + ATP <=> Adenosyl cobyrinate a,c diamide + Triphosphate (R05220, EC 2.5.1.17). Catalysed by cob(I)alamin adenosyltransferase: GLW17_00250.
Cob(I)alamin => Cobamide coenzyme. ATP + Cob(I)alamin <=> Triphosphate + Cobamide coenzyme (R01492, EC 2.5.1.17). Catalysed by cob(I)alamin adenosyltransferase: GLW17_00250.
Cobinamide => Adenosyl cobinamide. ATP + Cobinamide <=> Triphosphate + Adenosyl cobinamide (R07268, EC 2.5.1.17). Catalysed by cob(I)alamin adenosyltransferase: GLW17_00250.
